One subsystem of Orth2011_E.coli_MetabolicNetwork (findCP/findCPcli), a genome-scale metabolic model of Escherichia coli str. K-12 substr. MG1655: 8 reactions and 5 genes.

1. Isocitrate lyase, EC 4.1.3.1
   Isocitrate → Glyoxylate + Succinate  (cytoplasm)
   Genes: aceA [b4015] Closed in the default model.

2. malate synthase, EC 2.3.3.9
   Acetyl-CoA + Glyoxylate + H2O → CoA + H+ + L-Malate  (cytoplasm)

3. malic enzyme (NAD), EC 1.1.1.38, 1.1.1.39
   L-Malate + NAD+ → CO2 + NADH + Pyruvate  (cytoplasm)
   Genes: maeA [b1479] Closed in the default model.

4. malic enzyme (NADP), EC 1.1.1.40
   L-Malate + NADP+ → CO2 + NADPH + Pyruvate  (cytoplasm)
   Genes: maeB [b2463] Closed in the default model.

5. inorganic diphosphatase, EC 3.6.1.1
   H2O + Diphosphate → H+ + 2 Phosphate  (cytoplasm) Closed in the default model.

6. inorganic triphosphatase, EC 3.6.1.25
   H2O + Inorganic triphosphate → H+ + Phosphate + Diphosphate  (cytoplasm) Closed in the default model.

7. phosphoenolpyruvate carboxylase, EC 4.1.1.31
   CO2 + H2O + Phosphoenolpyruvate → H+ + Oxaloacetate + Phosphate  (cytoplasm)
   Genes: ppc [b3956]

8. phosphoenolpyruvate carboxykinase, EC 4.1.1.49
   ATP + Oxaloacetate → ADP + CO2 + Phosphoenolpyruvate  (cytoplasm)
   Genes: pck [b3403] Closed in the default model.

Subsystem: Anaplerotic Reactions